A KEGG organism pathway
Organism: Sphingopyxis sp. BSN-002 (Prokaryotes > Bacteria > Alphaproteobacteria > Sphingopyxis)
Projected from a reference pathway through KEGG orthologs, so not all of it need apply to this organism.

## Genes
  L7H23_08915: TolC family outer membrane protein [K12340]
  L7H23_17935: HlyD family type I secretion periplasmic adaptor subunit [K11003]
  L7H23_17930: type I secretion system permease/ATPase [K11004]
  gspD (L7H23_15530): (GenBank) type II secretion system secretin GspD [K02453]
  L7H23_15525: PDZ domain-containing protein [K02452]
  gspF (L7H23_15540): (GenBank) type II secretion system inner membrane protein GspF [K02455]
  gspG (L7H23_15545): (GenBank) type II secretion system major pseudopilin GspG [K02456]
  gspH (L7H23_15550): (GenBank) type II secretion system minor pseudopilin GspH [K02457]
  gspI (L7H23_15555): (GenBank) type II secretion system minor pseudopilin GspI [K02458]
  gspJ (L7H23_15560): (GenBank) type II secretion system minor pseudopilin GspJ [K02459]
  gspK (L7H23_15565): (GenBank) type II secretion system minor pseudopilin GspK [K02460]
  gspL (L7H23_15570): (GenBank) type II secretion system protein GspL [K02461]
  L7H23_15575: type II secretion system protein M [K02462]
  gspE (L7H23_15535): (GenBank) type II secretion system ATPase GspE [K02454; EC 7.4.2.8]
  secD (L7H23_04840): (GenBank) protein translocase subunit SecD [K03072]
  secF (L7H23_04835): (GenBank) protein translocase subunit SecF [K03074]
  secE (L7H23_16625): (GenBank) preprotein translocase subunit SecE [K03073]
  secG (L7H23_02730): (GenBank) preprotein translocase subunit SecG [K03075]
  secY (L7H23_10405): (GenBank) preprotein translocase subunit SecY [K03076]
  yajC (L7H23_04845): (GenBank) preprotein translocase subunit YajC [K03210]
  yidC (L7H23_09130): (GenBank) membrane protein insertase YidC [K03217]
  secA (L7H23_15215): (GenBank) preprotein translocase subunit SecA [K03070; EC 7.4.2.8]
  ftsY (L7H23_13190): (GenBank) signal recognition particle-docking protein FtsY [K03110]
  secB (L7H23_09175): (GenBank) protein-export chaperone SecB [K03071]
  ffh (L7H23_13210): (GenBank) signal recognition particle protein [K03106; EC 3.6.5.4]
  L7H23_02950: twin-arginine translocase TatA/TatE family subunit [K03116]
  tatB (L7H23_02945): (GenBank) Sec-independent protein translocase protein TatB [K03117]
  tatC (L7H23_02940): (GenBank) twin-arginine translocase subunit TatC [K03118]
  L7H23_08770: TrbC/VirB2 family protein [K03197]
  L7H23_08775: TrbC/VirB2 family protein [K03197]
  L7H23_08765: type IV secretion system protein VirB3 [K03198]
  L7H23_08745: TrbG/VirB9 family P-type conjugative transfer protein [K03204]
  L7H23_08755: type IV secretion system protein [K03201]
  L7H23_08750: VirB8/TrbF family protein [K03203]
  L7H23_08740: conjugal transfer protein TrbI [K03195]
  L7H23_08760: VirB4 family type IV secretion/conjugal transfer ATPase [K03199; EC 7.4.2.8]
  virB11 (L7H23_08735): (GenBank) P-type DNA transfer ATPase VirB11 [K03196; EC 7.4.2.8]

Name of this pathway: Bacterial secretion system - Sphingopyxis sp. BSN-002
KEGG pathway spbs03070
Class: Environmental Information Processing > Membrane transport
